One subsystem of 1196176.3 (emmamglass/PATHGENN), a genome-scale metabolic model of Listeria monocytogenes serotype 1/2a str. 88-0478: 14 reactions and 11 genes.
The model file names no subsystems; reactions are grouped by the subsystem or pathway that their identifiers have in BiGG, VMH, KEGG or MetaCyc, so a group may be only a fragment of its pathway.
The model names genes by KEGG entries, such as lmo:lmo1005. These are probably homologs, not this organism's own genes.

- NAD + (2R)-3-hydroxy-2-methylpropanoate <-> NADH + (2S)-2-methyl-3-oxopropanoate + H+ in the cytosol. 3-Hydroxy-2-methylpropanoate:NAD+ oxidoreductase (EC 1.1.1.31, 1.1.1.35), encoded by lmo:lmo1005 or rhj:HZY79_16025 or agg:C1N71_08175.
- NAD + CoA + (2S)-2-methyl-3-oxopropanoate <-> NADH + CO2 + Propionyl-CoA in the cytosol. Methylmalonate-Semialdehyde Dehydrogenase (Acylating) (EC 1.2.1.27), encoded by lmn:LM5578_0417.
- L-Valine + 2-Oxoglutarate <-> L-Glutamate + 3-Methyl-2-oxobutanoate in the cytosol. Valine Transaminase (EC 2.6.1.42, 2.6.1.6), encoded by lmn:LM5578_1060.
- L-Isoleucine + 2-Oxoglutarate <-> L-Glutamate + 3MOP in the cytosol. Isoleucine Transaminase (EC 2.6.1.42), encoded by lmn:LM5578_1060.
- L-Leucine + 2-Oxoglutarate <-> L-Glutamate + 4MOP in the cytosol. BRANCHED-CHAINAMINOTRANSFERLEU-RXN (EC 2.6.1.42, 2.6.1.6, 2.6.1.67), encoded by lmn:LM5578_1060.
- TPP + 4MOP + H+ <-> 3-Methyl-1-hydroxybutyl-TPP + CO2 in the cytosol. 3-methyl-2-oxobutanoate dehydrogenase, 4-Methyl-2-oxopentanoate transforming (EC 1.2.4.4), encoded by sta:STHERM_c19760 or lmn:LM5578_1513 or lmo:lmo1372.
- 3MOP + TPP + H+ <-> 2-Methyl-1-hydroxybutyl-TPP + CO2 in the cytosol. 3-methyl-2-oxobutanoate dehydrogenase, 3-Methyl-2-oxopentanoate transforming (EC 1.2.4.4), encoded by sta:STHERM_c19760 or lmn:LM5578_1513 or lmo:lmo1372.
- TPP + H+ + 3-Methyl-2-oxobutanoate <-> CO2 + 2-Methyl-1-hydroxypropyl-TPP in the cytosol. 3-methyl-2-oxobutanoate dehydrogenase (EC 1.2.4.4), encoded by sta:STHERM_c19760 or lmn:LM5578_1513 or lmo:lmo1372.
- 2-Methyl-1-hydroxypropyl-TPP + Lipoamide <-> TPP + S-(2-Methylpropionyl)-dihydrolipoamide in the cytosol. 3-methyl-2-oxobutanoate dehydrogenase, 2-Methyl-1-hydroxypropyl-ThPP transforming (EC 1.2.4.4), encoded by sta:STHERM_c19760 or lmn:LM5578_1513 or lmo:lmo1372.
- CoA + S-(2-Methylpropionyl)-dihydrolipoamide <-> Isobutyryl-CoA + Dihydrolipoamide in the cytosol. Dihydrolipoyllysine-Residue (2-Methylpropanoyl)Transferase, Isobutyryl-Coa Forming (EC 2.3.1.168), encoded by lmn:LM5578_1514.
- L-methylmalonyl-CoA <-> Succinyl-CoA in the cytosol. (R)-Methylmalonyl-Coa Coa-Carbonylmutase (EC 5.4.99.2), encoded by lis:LIL_20263.
- Methacrylyl-CoA + H2O <-> (S)-3-Hydroxyisobutyryl-CoA in the cytosol. (S)-3-Hydroxyisobutyryl-CoA hydro-lyase (EC 4.2.1.17), encoded by dex:HWD60_13890.
- Dimethylacryloyl-CoA + H2O <-> 3-Hydroxyisovaleryl-CoA in the cytosol. Enoyl-Coa Hydratase, 3-Hydroxyisovaleryl-Coa Forming (EC 4.2.1.17), encoded by dex:HWD60_13890.
- 2-methyl-3-hydroxy-butyryl-CoA <-> Tiglyl-CoA + H2O in the cytosol. Unsaturated Acyl-Coa Hydratase (EC 4.2.1.17), encoded by dex:HWD60_13890.

Genes: sta:STHERM_c19760, lmn:LM5578_1513, lmo:lmo1372, lmo:lmo1005, rhj:HZY79_16025, agg:C1N71_08175, lmn:LM5578_1060, lis:LIL_20263, lmn:LM5578_0417, dex:HWD60_13890, lmn:LM5578_1514

Subsystem: Valine, leucine and isoleucine degradation